A KEGG organism pathway
Organism: Azoarcus sp. CIB (Prokaryotes > Bacteria > Betaproteobacteria > Azoarcus)
Derived from the reference map by orthology, which does not show that the pathway is active here.

Reaction sequence 1:
1. Pyruvate => (S)-2-Acetolactate. (S)-2-Acetolactate + CO2 <=> 2 Pyruvate (R00226, EC 2.2.1.6). Catalysed by acetolactate synthase I/II/III large subunit: AzCIB_3049, AzCIB_3525; acetolactate synthase I/III small subunit: AzCIB_3048, AzCIB_3526.
2. (S)-2-Acetolactate <=> 3-Hydroxy-3-methyl-2-oxobutanoic acid (R05071, EC 1.1.1.86). Catalysed by ketol-acid reductoisomerase: AzCIB_3527.
3. 3-Hydroxy-3-methyl-2-oxobutanoic acid => (R)-2,3-Dihydroxy-3-methylbutanoate. (R)-2,3-Dihydroxy-3-methylbutanoate + NADP+ <=> 3-Hydroxy-3-methyl-2-oxobutanoic acid + NADPH + H+ (R04440, EC 1.1.1.86). Catalysed by ketol-acid reductoisomerase: AzCIB_3527.
* Alternative to steps 2-3: (S)-2-Acetolactate => (R)-2,3-Dihydroxy-3-methylbutanoate. (R)-2,3-Dihydroxy-3-methylbutanoate + NADP+ <=> (S)-2-Acetolactate + NADPH + H+ (R04439, EC 1.1.1.86). Catalysed by ketol-acid reductoisomerase: AzCIB_3527.
4. (R)-2,3-Dihydroxy-3-methylbutanoate => 3-Methyl-2-oxobutanoic acid. (R)-2,3-Dihydroxy-3-methylbutanoate <=> 3-Methyl-2-oxobutanoic acid + H2O (R04441, EC 4.2.1.9). Catalysed by dihydroxy-acid dehydratase: AzCIB_1411, AzCIB_3925.
5. 3-Methyl-2-oxobutanoic acid <=> L-Valine. L-Valine + 2-Oxoglutarate <=> 3-Methyl-2-oxobutanoic acid + L-Glutamate (R01214, EC 2.6.1.42). Catalysed by branched-chain amino acid aminotransferase: AzCIB_0904.
6. New starting compound: 2-Oxobutanoate => (S)-2-Aceto-2-hydroxybutanoate. Pyruvate + 2-Oxobutanoate <=> (S)-2-Aceto-2-hydroxybutanoate + CO2 (R08648, EC 2.2.1.6). Catalysed by acetolactate synthase I/II/III large subunit: AzCIB_3049, AzCIB_3525; acetolactate synthase I/III small subunit: AzCIB_3048, AzCIB_3526.
7. (S)-2-Aceto-2-hydroxybutanoate <=> (R)-3-Hydroxy-3-methyl-2-oxopentanoate (R05069, EC 1.1.1.86). Catalysed by ketol-acid reductoisomerase: AzCIB_3527.
8. (R)-3-Hydroxy-3-methyl-2-oxopentanoate => (R)-2,3-Dihydroxy-3-methylpentanoate. (R)-2,3-Dihydroxy-3-methylpentanoate + NADP+ <=> (R)-3-Hydroxy-3-methyl-2-oxopentanoate + NADPH + H+ (R05068, EC 1.1.1.86). Catalysed by ketol-acid reductoisomerase: AzCIB_3527.
9. (R)-2,3-Dihydroxy-3-methylpentanoate => (S)-3-Methyl-2-oxopentanoic acid. (R)-2,3-Dihydroxy-3-methylpentanoate <=> (S)-3-Methyl-2-oxopentanoic acid + H2O (R05070, EC 4.2.1.9). Catalysed by dihydroxy-acid dehydratase: AzCIB_1411, AzCIB_3925.
10. (S)-3-Methyl-2-oxopentanoic acid <=> L-Isoleucine. L-Isoleucine + 2-Oxoglutarate <=> (S)-3-Methyl-2-oxopentanoic acid + L-Glutamate (R02199, EC 2.6.1.42). Catalysed by branched-chain amino acid aminotransferase: AzCIB_0904.

Reaction sequence 2:
1. Oxaloacetate + Acetyl-CoA => Citrate. Citrate + CoA <=> Acetyl-CoA + H2O + Oxaloacetate (R00351, EC 2.3.3.1). Catalysed by citrate synthase: AzCIB_1865.
2. Citrate => Isocitrate. Citrate <=> cis-Aconitate + H2O (R01325, EC 4.2.1.3). Catalysed by aconitate hydratase: AzCIB_2920; aconitate hydratase 2 / 2-methylisocitrate dehydratase: AzCIB_2919. Then: Isocitrate <=> cis-Aconitate + H2O (R01900, EC 4.2.1.3). Catalysed by aconitate hydratase: AzCIB_2920; aconitate hydratase 2 / 2-methylisocitrate dehydratase: AzCIB_2919. Alternatively: Citrate <=> Isocitrate (R01324, EC 4.2.1.3). Catalysed by aconitate hydratase: AzCIB_2920; aconitate hydratase 2 / 2-methylisocitrate dehydratase: AzCIB_2919.
3. Isocitrate => 2-Oxoglutarate. Isocitrate + NADP+ <=> Oxalosuccinate + NADPH + H+ (R01899, EC 1.1.1.42). Catalysed by isocitrate dehydrogenase: AzCIB_3272, AzCIB_3273. Then: Oxalosuccinate <=> 2-Oxoglutarate + CO2 (R00268, EC 1.1.1.42). Catalysed by isocitrate dehydrogenase: AzCIB_3272, AzCIB_3273. Alternatively: Isocitrate + NADP+ <=> 2-Oxoglutarate + CO2 + NADPH + H+ (R00267, EC 1.1.1.42). Catalysed by isocitrate dehydrogenase: AzCIB_3272, AzCIB_3273.

Reaction sequence 3:
1. L-Glutamate => N-Acetyl-L-glutamate. Acetyl-CoA + L-Glutamate <=> CoA + N-Acetyl-L-glutamate (R00259, EC 2.3.1.1). Catalysed by glutamate N-acetyltransferase / amino-acid N-acetyltransferase: AzCIB_3775; amino-acid N-acetyltransferase: AzCIB_0858.
2. N-Acetyl-L-glutamate => N-Acetyl-L-glutamate 5-phosphate. ATP + N-Acetyl-L-glutamate <=> ADP + N-Acetyl-L-glutamate 5-phosphate (R02649, EC 2.7.2.8). Catalysed by acetylglutamate kinase: AzCIB_3651.
3. N-Acetyl-L-glutamate 5-phosphate => N-Acetyl-L-glutamate 5-semialdehyde. N-Acetyl-L-glutamate 5-semialdehyde + Orthophosphate + NADP+ <=> N-Acetyl-L-glutamate 5-phosphate + NADPH + H+ (R03443, EC 1.2.1.38). Catalysed by N-acetyl-gamma-glutamyl-phosphate reductase: AzCIB_0934.
4. N-Acetyl-L-glutamate 5-semialdehyde => N-Acetylornithine. N-Acetylornithine + 2-Oxoglutarate <=> N-Acetyl-L-glutamate 5-semialdehyde + L-Glutamate (R02283, EC 2.6.1.11). Catalysed by acetylornithine/N-succinyldiaminopimelate aminotransferase: AzCIB_3126.
5. N-Acetylornithine => L-Ornithine. N-Acetylornithine + L-Glutamate <=> L-Ornithine + N-Acetyl-L-glutamate (R02282, EC 2.3.1.35). Catalysed by glutamate N-acetyltransferase / amino-acid N-acetyltransferase: AzCIB_3775.

Reaction sequence 4:
1. 3-Methyl-2-oxobutanoic acid + Acetyl-CoA => alpha-Isopropylmalate. alpha-Isopropylmalate + CoA <=> Acetyl-CoA + 3-Methyl-2-oxobutanoic acid + H2O (R01213, EC 2.3.3.13). Catalysed by 2-isopropylmalate synthase: AzCIB_3425, AzCIB_3540.
2. alpha-Isopropylmalate => (2R,3S)-3-Isopropylmalate. alpha-Isopropylmalate <=> 2-Isopropylmaleate + H2O (R03968, EC 4.2.1.33). Catalysed by 3-isopropylmalate/(R)-2-methylmalate dehydratase large subunit: AzCIB_3044; 3-isopropylmalate/(R)-2-methylmalate dehydratase small subunit: AzCIB_3043. Then: (2R,3S)-3-Isopropylmalate <=> 2-Isopropylmaleate + H2O (R04001, EC 4.2.1.33). Catalysed by 3-isopropylmalate/(R)-2-methylmalate dehydratase large subunit: AzCIB_3044; 3-isopropylmalate/(R)-2-methylmalate dehydratase small subunit: AzCIB_3043.
3. (2R,3S)-3-Isopropylmalate => 4-Methyl-2-oxopentanoate. (2R,3S)-3-Isopropylmalate + NAD+ <=> (2S)-2-Isopropyl-3-oxosuccinate + NADH + H+ (R04426, EC 1.1.1.85). Catalysed by 3-isopropylmalate dehydrogenase: AzCIB_3042. Then: 4-Methyl-2-oxopentanoate + CO2 <=> (2S)-2-Isopropyl-3-oxosuccinate (R01652). Non-enzymatic.

Reaction sequence 5:
1. Pyruvate + Thiamin diphosphate => 2-(alpha-Hydroxyethyl)thiamine diphosphate. Pyruvate + Thiamin diphosphate <=> 2-(alpha-Hydroxyethyl)thiamine diphosphate + CO2 (R00014, EC 1.2.4.1, 2.2.1.6). Catalysed by pyruvate dehydrogenase E1 component subunit alpha: AzCIB_1015; pyruvate dehydrogenase E1 component subunit beta: AzCIB_1016; pyruvate dehydrogenase E1 component: AzCIB_0984; acetolactate synthase I/II/III large subunit: AzCIB_3049, AzCIB_3525; acetolactate synthase I/III small subunit: AzCIB_3048, AzCIB_3526.
2. 2-(alpha-Hydroxyethyl)thiamine diphosphate + Enzyme N6-(lipoyl)lysine <=> [Dihydrolipoyllysine-residue acetyltransferase] S-acetyldihydrolipoyllysine + Thiamin diphosphate (R03270, EC 1.2.4.1). Catalysed by pyruvate dehydrogenase E1 component subunit alpha: AzCIB_1015; pyruvate dehydrogenase E1 component subunit beta: AzCIB_1016; pyruvate dehydrogenase E1 component: AzCIB_0984.
3. [Dihydrolipoyllysine-residue acetyltransferase] S-acetyldihydrolipoyllysine => Acetyl-CoA + Enzyme N6-(dihydrolipoyl)lysine. Acetyl-CoA + Enzyme N6-(dihydrolipoyl)lysine <=> CoA + [Dihydrolipoyllysine-residue acetyltransferase] S-acetyldihydrolipoyllysine (R02569, EC 2.3.1.12). Catalysed by pyruvate dehydrogenase E2 component (dihydrolipoyllysine-residue acetyltransferase): AzCIB_0983, AzCIB_1017, AzCIB_3857.
* Alternative to steps 1-3: Pyruvate => Acetyl-CoA. Pyruvate + CoA + NAD+ <=> Acetyl-CoA + CO2 + NADH + H+ (R00209, EC 1.2.1.104). Catalysed by pyruvate dehydrogenase E1 component subunit alpha: AzCIB_1015; pyruvate dehydrogenase E1 component subunit beta: AzCIB_1016; pyruvate dehydrogenase E1 component: AzCIB_0984; dihydrolipoyl dehydrogenase: AzCIB_0982, AzCIB_1862, AzCIB_2286; pyruvate dehydrogenase E2 component (dihydrolipoyllysine-residue acetyltransferase): AzCIB_0983, AzCIB_1017, AzCIB_3857. Alternatively: 2 Reduced ferredoxin + Acetyl-CoA + CO2 + 2 H+ <=> 2 Oxidized ferredoxin + Pyruvate + CoA (R01196, EC 1.2.7.1, 1.2.7.11). Catalysed by 2-oxoglutarate/2-oxoacid ferredoxin oxidoreductase subunit alpha: AzCIB_1255, AzCIB_2856, AzCIB_4480; 2-oxoglutarate/2-oxoacid ferredoxin oxidoreductase subunit beta: AzCIB_1256, AzCIB_2855, AzCIB_4479; pyruvate-ferredoxin/flavodoxin oxidoreductase: AzCIB_2887. Alternatively: Pyruvate + CoA + Oxidized flavodoxin <=> Acetyl-CoA + CO2 + Reduced flavodoxin (R10866, EC 1.2.8.1). Catalysed by pyruvate-ferredoxin/flavodoxin oxidoreductase: AzCIB_2887.
4. Enzyme N6-(dihydrolipoyl)lysine => Enzyme N6-(lipoyl)lysine. Enzyme N6-(dihydrolipoyl)lysine + NAD+ <=> Enzyme N6-(lipoyl)lysine + NADH + H+ (R07618, EC 1.8.1.4). Catalysed by dihydrolipoyl dehydrogenase: AzCIB_0982, AzCIB_1862, AzCIB_2286.

Reaction sequence 6 (genes listed for only part of it):
1. Pyruvate => (R)-2-Methylmalate. Reaction R07399. No gene is listed for this step.
2. (R)-2-Methylmalate => 2-Methylmaleate. (R)-2-Methylmalate <=> 2-Methylmaleate + H2O (R03896, EC 4.2.1.35). Catalysed by 3-isopropylmalate/(R)-2-methylmalate dehydratase large subunit: AzCIB_3044; 3-isopropylmalate/(R)-2-methylmalate dehydratase small subunit: AzCIB_3043.
3. 2-Methylmaleate => D-erythro-3-Methylmalate. 2-Methylmaleate + H2O <=> D-erythro-3-Methylmalate (R03898, EC 4.2.1.35). Catalysed by 3-isopropylmalate/(R)-2-methylmalate dehydratase large subunit: AzCIB_3044; 3-isopropylmalate/(R)-2-methylmalate dehydratase small subunit: AzCIB_3043.
4. D-erythro-3-Methylmalate => 2-Oxobutanoate. 2-Oxobutanoate + CO2 + NADH + H+ <=> D-erythro-3-Methylmalate + NAD+ (R00994, EC 1.1.1.85). Catalysed by 3-isopropylmalate dehydrogenase: AzCIB_3042.

Further reactions:
* L-Aspartate => 4-Phospho-L-aspartate. ATP + L-Aspartate <=> ADP + 4-Phospho-L-aspartate (R00480, EC 2.7.2.4). Catalysed by aspartate kinase: AzCIB_3550.
* 4-Phospho-L-aspartate => L-Aspartate 4-semialdehyde. L-Aspartate 4-semialdehyde + Orthophosphate + NADP+ <=> 4-Phospho-L-aspartate + NADPH + H+ (R02291, EC 1.2.1.11). Catalysed by aspartate-semialdehyde dehydrogenase: AzCIB_3041.
* 2-Oxoglutarate <=> L-Glutamate. L-Alanine + 2-Oxoglutarate <=> Pyruvate + L-Glutamate (R00258, EC 2.6.1.2). Catalysed by alanine-synthesizing transaminase: AzCIB_2902.
* 2-Oxoglutarate => Succinyl-CoA. 2 Reduced ferredoxin + Succinyl-CoA + CO2 + 2 H+ <=> 2 Oxidized ferredoxin + 2-Oxoglutarate + CoA (R01197, EC 1.2.7.11, 1.2.7.3). Catalysed by 2-oxoglutarate/2-oxoacid ferredoxin oxidoreductase subunit alpha: AzCIB_1255, AzCIB_2856, AzCIB_4480; 2-oxoglutarate/2-oxoacid ferredoxin oxidoreductase subunit beta: AzCIB_1256, AzCIB_2855, AzCIB_4479.
* 2-Oxoglutarate => Succinyl-CoA. 2-Oxoglutarate + CoA + NAD+ <=> Succinyl-CoA + CO2 + NADH + H+ (R08549, EC 1.2.1.105). Catalysed by 2-oxoglutarate dehydrogenase E1 component: AzCIB_1864; dihydrolipoyl dehydrogenase: AzCIB_0982, AzCIB_1862, AzCIB_2286; 2-oxoglutarate dehydrogenase E2 component (dihydrolipoamide succinyltransferase): AzCIB_1863.
* 2-Oxoadipate => Glutaryl-CoA. 2-Oxoadipate + CoA + NAD+ <=> Glutaryl-CoA + CO2 + NADH + H+ (R01933, EC 1.2.1.-). Catalysed by dihydrolipoyl dehydrogenase: AzCIB_0982, AzCIB_1862, AzCIB_2286; 2-oxoglutarate dehydrogenase E2 component (dihydrolipoamide succinyltransferase): AzCIB_1863.
* 2-Oxoadipate <=> L-2-Aminoadipate. L-2-Aminoadipate + 2-Oxoglutarate <=> 2-Oxoadipate + L-Glutamate (R01939, EC 2.6.1.39). Catalysed by 2-aminoadipate transaminase: AzCIB_1963.
* 3-Methyl-2-oxobutanoic acid => 2-Methylpropanoyl-CoA. 3-Methyl-2-oxobutanoic acid + CoA + NAD+ <=> 2-Methylpropanoyl-CoA + CO2 + NADH + H+ (R01210, EC 1.2.1.25). Catalysed by 2-oxoisovalerate dehydrogenase E1 component subunit alpha: AzCIB_1927; 2-oxoisovalerate dehydrogenase E1 component subunit beta: AzCIB_1928; dihydrolipoyl dehydrogenase: AzCIB_0982, AzCIB_1862, AzCIB_2286; 2-oxoisovalerate dehydrogenase E2 component (dihydrolipoyl transacylase): AzCIB_1929.
* 2-Oxobutanoate <=> (S)-2-Aminobutanoate. (S)-2-Aminobutanoate + 2-Oxoglutarate <=> 2-Oxobutanoate + L-Glutamate (R10991, EC 2.6.1.42). Catalysed by branched-chain amino acid aminotransferase: AzCIB_0904.
* (S)-3-Methyl-2-oxopentanoic acid => (S)-2-Methylbutanoyl-CoA. (S)-3-Methyl-2-oxopentanoic acid + CoA + NAD+ <=> (S)-2-Methylbutanoyl-CoA + CO2 + NADH + H+ (R03171, EC 1.2.1.25). Catalysed by 2-oxoisovalerate dehydrogenase E1 component subunit alpha: AzCIB_1927; 2-oxoisovalerate dehydrogenase E1 component subunit beta: AzCIB_1928; dihydrolipoyl dehydrogenase: AzCIB_0982, AzCIB_1862, AzCIB_2286; 2-oxoisovalerate dehydrogenase E2 component (dihydrolipoyl transacylase): AzCIB_1929.
* alpha-Isopropylmalate => (2R,3S)-3-Isopropylmalate. (2R,3S)-3-Isopropylmalate <=> alpha-Isopropylmalate (R10170, EC 4.2.1.33). Catalysed by 3-isopropylmalate/(R)-2-methylmalate dehydratase large subunit: AzCIB_3044; 3-isopropylmalate/(R)-2-methylmalate dehydratase small subunit: AzCIB_3043.
* (2R,3S)-3-Isopropylmalate => 4-Methyl-2-oxopentanoate. (2R,3S)-3-Isopropylmalate + NAD+ <=> 4-Methyl-2-oxopentanoate + CO2 + NADH + H+ (R10052, EC 1.1.1.85). Catalysed by 3-isopropylmalate dehydrogenase: AzCIB_3042.
* 4-Methyl-2-oxopentanoate <=> L-Leucine. L-Leucine + 2-Oxoglutarate <=> 4-Methyl-2-oxopentanoate + L-Glutamate (R01090, EC 2.6.1.42). Catalysed by branched-chain amino acid aminotransferase: AzCIB_0904.
* 4-Methyl-2-oxopentanoate => 3-Methylbutanoyl-CoA. 4-Methyl-2-oxopentanoate + CoA + NAD+ <=> 3-Methylbutanoyl-CoA + CO2 + NADH + H+ (R01651, EC 1.2.1.25). Catalysed by 2-oxoisovalerate dehydrogenase E1 component subunit alpha: AzCIB_1927; 2-oxoisovalerate dehydrogenase E1 component subunit beta: AzCIB_1928; dihydrolipoyl dehydrogenase: AzCIB_0982, AzCIB_1862, AzCIB_2286; 2-oxoisovalerate dehydrogenase E2 component (dihydrolipoyl transacylase): AzCIB_1929.
* L-Alanine <=> Pyruvate. L-Alanine + Glyoxylate <=> Pyruvate + Glycine (R00369, EC 2.6.1.-). Catalysed by 2-aminoadipate transaminase: AzCIB_1963.
* 2-(2'-Methylthio)ethylmalic acid <=> 3-(2'-Methylthio)ethylmalic acid (R08620, EC 4.2.1.170). Catalysed by 3-isopropylmalate/(R)-2-methylmalate dehydratase large subunit: AzCIB_3044.
* Links 2-Oxo-5-methylthiopentanoic acid and Homomethionine. 2-Oxo-5-methylthiopentanoic acid + L-Amino acid <=> Homomethionine + 2-Oxo acid (R08622, EC 2.6.1.-). Catalysed by branched-chain amino acid aminotransferase: AzCIB_0904.
* 2-(3'-Methylthio)propylmalic acid <=> 3-(3'-Methylthio)propylmalic acid (R08624, EC 4.2.1.170). Catalysed by 3-isopropylmalate/(R)-2-methylmalate dehydratase large subunit: AzCIB_3044.
* Links 2-Oxo-6-methylthiohexanoic acid and Dihomomethionine. 2-Oxo-6-methylthiohexanoic acid + L-Amino acid <=> Dihomomethionine + 2-Oxo acid (R08626, EC 2.6.1.-). Catalysed by branched-chain amino acid aminotransferase: AzCIB_0904.
* 2-(4'-Methylthio)butylmalic acid <=> 3-(4'-Methylthio)butylmalic acid (R08628, EC 4.2.1.170). Catalysed by 3-isopropylmalate/(R)-2-methylmalate dehydratase large subunit: AzCIB_3044.
* 2-(5'-Methylthio)pentylmalic acid <=> 3-(5'-Methylthio)pentylmalic acid (R08634, EC 4.2.1.170). Catalysed by 3-isopropylmalate/(R)-2-methylmalate dehydratase large subunit: AzCIB_3044.
* 2-(6'-Methylthio)hexylmalic acid <=> 3-(6'-Methylthio)hexylmalic acid (R08641, EC 4.2.1.170). Catalysed by 3-isopropylmalate/(R)-2-methylmalate dehydratase large subunit: AzCIB_3044.
* 2-(7'-Methylthio)heptylmalic acid <=> 3-(7'-Methylthio)heptylmalic acid (R08645, EC 4.2.1.170). Catalysed by 3-isopropylmalate/(R)-2-methylmalate dehydratase large subunit: AzCIB_3044.

This pathway is 2-Oxocarboxylic acid metabolism - Azoarcus sp. CIB.
KEGG pathway azi01210
Class: Pathway map

2-Oxocarboxylic acids, also called 2-oxo acids and alpha-keto acids, are the most elementary set of metabolites that includes pyruvate (2-oxopropanoate), 2-oxobutanoate, oxaloacetate (2-oxosuccinate) and 2-oxoglutarate. This diagram illustrates the architecture of chain extension and modification reaction modules for 2-oxocarboxylic acids. The chain extension module RM001 is a tricarboxylic pathway where acetyl-CoA derived carbon is used to extend the chain length by one. The chain modification modules RM002 (including RM032) and RM033, together with a reductive amination step (RC00006 or RC00036), generate basic and branched-chain amino acids, respectively. The modification module RM030 is used in the biosynthesis of glucosinolates, a class of plant secondary metabolites, for conversion to oxime followed by addition of thio-glucose moiety. Furthermore, the chain extension from 2-oxoadipate to 2-oxosuberate is followed by coenzyme B biosynthesis in methonogenic archaea.

Modules complete in this genome:
* Valine/isoleucine biosynthesis, pyruvate => valine / 2-oxobutanoate => isoleucine (M00019)
* Ornithine biosynthesis, glutamate => ornithine (M00028)
* Citrate cycle, first carbon oxidation, oxaloacetate => 2-oxoglutarate (M00010)
* Citrate cycle, second carbon oxidation, 2-oxoglutarate => oxaloacetate (M00011)
* Leucine biosynthesis, 2-oxoisovalerate => 2-oxoisocaproate (M00432)
* Pyruvate oxidation, pyruvate => acetyl-CoA (M00307)
